A KEGG organism pathway
Organism: Porphyrobacter sp. YT40 (Prokaryotes > Bacteria > Alphaproteobacteria > Porphyrobacter)
Projected from a reference pathway through KEGG orthologs, so not all of it need apply to this organism.

## Reaction sequence 1
1. D-Glucose 1-phosphate => dTDP-glucose. dTTP + D-Glucose 1-phosphate <=> Diphosphate + dTDP-glucose (R02328, EC 2.7.7.24). Catalysed by glucose-1-phosphate thymidylyltransferase: rfbA (E2E27_05635).
2. dTDP-glucose => dTDP-4-oxo-6-deoxy-D-glucose. dTDP-glucose <=> dTDP-4-oxo-6-deoxy-D-glucose + H2O (R06513, EC 4.2.1.46). Catalysed by dTDP-glucose 4,6-dehydratase: rfbB (E2E27_05655).
3. dTDP-4-oxo-6-deoxy-D-glucose <=> dTDP-4-dehydro-beta-L-rhamnose (R06514, EC 5.1.3.13). Catalysed by dTDP-4-dehydrorhamnose 3,5-epimerase: rfbC (E2E27_05640).
4. dTDP-4-dehydro-beta-L-rhamnose => dTDP-L-rhamnose. dTDP-L-rhamnose + NADP+ <=> dTDP-4-dehydro-beta-L-rhamnose + NADPH + H+ (R02777, EC 1.1.1.133). Catalysed by dTDP-4-dehydrorhamnose reductase: rfbD (E2E27_05650).

## Reaction sequence 2
1. UDP-N-acetyl-alpha-D-glucosamine <=> UDP-N-acetyl-D-mannosamine (R00420, EC 5.1.3.14). Catalysed by UDP-N-acetylglucosamine 2-epimerase (non-hydrolysing): E2E27_05735.
2. UDP-N-acetyl-D-mannosamine => UDP-N-acetyl-D-mannosaminouronate. UDP-N-acetyl-D-mannosamine + 2 NAD+ + H2O <=> UDP-N-acetyl-D-mannosaminouronate + 2 NADH + 2 H+ (R03317, EC 1.1.1.336). Catalysed by UDP-N-acetyl-D-mannosaminuronic acid dehydrogenase: wecC (E2E27_05740).

## Reaction sequence 3 (genes listed for only part of it)
1. UDP-N-acetyl-alpha-D-glucosamine => UDP-N-acetyl-2-amino-2-deoxy-D-glucuronate. UDP-N-acetyl-alpha-D-glucosamine + 2 NAD+ + H2O <=> UDP-N-acetyl-2-amino-2-deoxy-D-glucuronate + 2 NADH + 2 H+ (R00421, EC 1.1.1.136). Catalysed by UDP-N-acetyl-D-glucosamine/UDP-N-acetyl-D-galactosamine dehydrogenase: E2E27_03485.
2. UDP-N-acetyl-2-amino-2-deoxy-D-glucuronate <=> UDP-N-acetyl-D-galactosaminuronic acid. Reaction R08706. No gene is listed for this step.
3. From the substrate of step 1: UDP-N-acetyl-alpha-D-glucosamine => UDP-N-acetyl-D-galactosamine. Reaction R00418. No gene is listed for this step.
4. UDP-N-acetyl-D-galactosamine => UDP-N-acetyl-D-galactosaminuronic acid. UDP-N-acetyl-D-galactosamine + 2 NAD+ + H2O <=> UDP-N-acetyl-D-galactosaminuronic acid + 2 NADH + 2 H+ (R06894, EC 1.1.1.-). Catalysed by UDP-N-acetyl-D-glucosamine/UDP-N-acetyl-D-galactosamine dehydrogenase: E2E27_03485.

## Further reactions
UDP-glucose => UDP-glucuronate. UDP-glucose + H2O + 2 NAD+ <=> UDP-glucuronate + 2 NADH + 2 H+ (R00286, EC 1.1.1.22). Catalysed by UDPglucose 6-dehydrogenase: E2E27_06955.
D-Mannose 1-phosphate <=> GDP-mannose. GTP + D-Mannose 1-phosphate <=> Diphosphate + GDP-mannose (R00885, EC 2.7.7.13). Catalysed by mannose-1-phosphate guanylyltransferase: E2E27_01300.
D-Glucose 1-phosphate <=> UDP-glucose. UTP + D-Glucose 1-phosphate <=> Diphosphate + UDP-glucose (R00289, EC 2.7.7.9). Catalysed by UTP--glucose-1-phosphate uridylyltransferase: E2E27_02995.
N-Acetyl-alpha-D-glucosamine 1-phosphate => UDP-N-acetyl-alpha-D-glucosamine. UTP + N-Acetyl-alpha-D-glucosamine 1-phosphate <=> Diphosphate + UDP-N-acetyl-alpha-D-glucosamine (R00416, EC 2.7.7.23). Catalysed by bifunctional UDP-N-acetylglucosamine pyrophosphorylase / glucosamine-1-phosphate N-acetyltransferase: glmU (E2E27_08765).

## Compounds on the reference map, across all species
UDP-glucose; UDP-N-acetyl-alpha-D-glucosamine; UDP-alpha-D-galactose; D-Fructose 6-phosphate; GDP-mannose; D-Glucose 1-phosphate; CMP-N-acetylneuraminate; UDP-glucuronate; UDP-N-acetyl-D-galactosamine; N-Acetylneuraminate; D-Mannose 6-phosphate; GDP-L-fucose; CDP-glucose; UDP-D-galacturonate; D-Mannose 1-phosphate; N-Acetyl-D-mannosamine; dTDP-4-dehydro-beta-L-rhamnose; dTDP-glucose; UDP-N-acetyl-D-mannosamine; CDP-4-dehydro-6-deoxy-D-glucose; GDP-4-dehydro-6-deoxy-D-mannose; CDP-abequose; UDP-L-iduronate; GDP-6-deoxy-D-talose; GDP-6-deoxy-D-mannose; dTDP-6-deoxy-beta-L-talose; dTDP-L-rhamnose; CDP-3,6-dideoxy-D-glucose; CDP-3,6-dideoxy-D-mannose; UDP-alpha-D-galactofuranose; dTDP-4-amino-4,6-dideoxy-D-glucose; CDP-4-dehydro-3,6-dideoxy-D-glucose; dTDP-4-amino-4,6-dideoxy-D-galactose; N-Acetyl-alpha-D-glucosamine 1-phosphate; UDP-N-acetyl-2-amino-2-deoxy-D-glucuronate; UDP-2-acetamido-4-dehydro-2,6-dideoxyglucose; UDP-2-acetamido-4-amino-2,4,6-trideoxy-alpha-D-glucose; dTDP-4-acetamido-4,6-dideoxy-D-glucose; UDP-N-acetyl-D-mannosaminouronate; dTDP-D-fucose; dTDP-4-oxo-6-deoxy-D-glucose; dTDP-3-oxo-6-deoxy-D-glucose; dTDP-3-amino-3,6-dideoxy-D-glucose; UDP-N-acetyl-D-galactosaminuronic acid; CDP-4-dehydro-3,6-dideoxy-D-glucose epimer; CDP-ascarylose; UDP-2,3-diacetamido-2,3-dideoxy-alpha-D-glucuronate; UDP-2,3-diacetamido-2,3-dideoxy-alpha-D-mannuronate; UDP-2-acetamido-2,6-dideoxy-beta-L-arabino-hexos-4-ulose; dTDP-3-amino-3,6-dideoxy-alpha-D-galactopyranose; dTDP-3-dehydro-6-deoxy-alpha-D-galactopyranose; UDP-4-amino-4,6-dideoxy-N-acetyl-beta-L-altrosamine; UDP-2,4-bis(acetamido)-2,4,6-trideoxy-beta-L-altropyranose; 2,4-Bis(acetamido)-2,4,6-trideoxy-beta-L-altropyranose; Pseudaminic acid; CMP-pseudaminic acid; dTDP-3-acetamido-3,6-dideoxy-alpha-D-galactopyranose; UDP-2-acetamido-3-amino-2,3-dideoxy-alpha-D-glucuronate; UDP-2-acetamido-2-deoxy-alpha-D-ribo-hex-3-uluronate; dTDP-4-acetamido-4,6-dideoxy-alpha-D-galactose; GDP-4-dehydro-3,6-dideoxy-alpha-D-mannose; GDP-beta-L-colitose; GDP-4-amino-4,6-dideoxy-alpha-D-mannose; GDP-4-acetamido-4,6-dideoxy-alpha-D-mannose; dTDP-alpha-D-fucofuranose; UDP-2-acetamido-2,6-dideoxy-beta-L-talose; UDP-2-acetamido-2,6-dideoxy-beta-L-lyxo-4-hexulose; UDP-N-acetyl-beta-L-fucosamine; UDP-2-acetamido-2-deoxy-alpha-D-galacturonamide; UDP-2,3-dideoxy-2-acetamido-3-acetamidino-alpha-D-mannuronic acid; UDP-2-acetamido-4-(D-alanylamino)-2,4,6-trideoxy-alpha-D-glucopyranose; UDP-2-acetamido-4-(D-alanylamino)-2,4,6-trideoxy-alpha-D-mannopyranose; 2-Acetamido-4-(D-alanylamino)-2,4,6-trideoxy-D-mannopyranose; 5-N-Acetyl-7-N-(D-alanyl)-legionaminic acid; CMP-5-N-acetyl-7-N-(D-alanyl)-legionaminic acid; UDP-2,4-diacetamido-2,4,6-trideoxy-beta-L-idose; UDP-2,4-diacetamido-2,4,6-trideoxy-beta-L-gulose; 2,4-Diacetamido-2,4,6-trideoxy-beta-L-gulose; 5,7-Diacetamido-3,5,7,9-tetradeoxy-L-glycero-D-galacto-non-2-ulosonic acid; CMP-5,7-diacetamido-3,5,7,9-tetradeoxy-L-glycero-D-galacto-non-2-ulosonic acid; dTDP-3-acetamido-3,6-dideoxy-alpha-D-glucose; UDP-2-acetamido-2,6-dideoxy-beta-L-mannose; UDP-2-acetamido-2,6-dideoxy-beta-L-glucose; UDP-2-acetamido-2,6-dideoxy-alpha-D-galactose; UDP-2-acetamido-2,6-dideoxy-alpha-D-glucose; UDP-2,6-dideoxy-2-acetamidino-beta-L-galactose; UDP-4-amino-4,6-dideoxy-N-acetyl-beta-L-idosamine; GDP-N-formyl-alpha-D-perosamine; UDP-2-acetamido-4-amino-2,4,6-trideoxy-D-galactose; UDP-2-acetamido-2-deoxy-L-altruronic acid

Name of this pathway: O-Antigen nucleotide sugar biosynthesis - Porphyrobacter sp. YT40
KEGG pathway pot00541
Class: Metabolism > Glycan biosynthesis and metabolism

The O-antigen is a repetitive glycan polymer with a repeat unit of two to six sugar residues, and comprises the outermost and immunogenic domain of the lipopolysaccharide (map00540). Most of the sugar residues are derived from nucleotide sugars and the genes for their biosynthesis seem to be well conserved among Gram-negative bacterial species. They include UDP-sugars synthesized from Glc-1P via UDP-Glc or from GlcNAc-1P via UDP-GlcNAc, GDP-sugars synthesized from Fru-6P via GDP-Man, and dTDP-sugars and CDP-sugars synthesized from Glc-1P via dTDP-Glc and CDP-Glc, respectively. CMP-sugars are also synthesized from UDP-GlcNAc. The O-antigen nucleotide sugar biosynthesis genes often form gene clusters with glycosyltransferase genes and other processing genes such as for translocation and polymerization.

## Modules complete in this genome
dTDP-L-Rha biosynthesis, Glc-1P => dTDP-L-Rha (M00793)
UDP-ManNAcA biosynthesis, UDP-GlcNAc => UDP-ManNAcA (M01014)

## Related pathways
Amino sugar and nucleotide sugar metabolism
